One subsystem of No description (dengxiao01/model_contorl), a genome-scale metabolic model of Bacillus anthracis: 12 reactions and 12 genes.
The model file names no subsystems; reactions are grouped by the subsystem or pathway that their identifiers have in BiGG, VMH, KEGG or MetaCyc, so a group may be only a fragment of its pathway.

1. mnxr188145, EC 1.6.6.8, 1.7.1.7
   GMP + 2 H(+) + NADPH ⇌ IMP + NADP(+) + NH4(+)  (generic compartment 1)
   Genes: guaC;BA_5705;GBAA_5705;BAS5309

2. mnxr188247, EC 2.1.2.3, 3.5.4.10
   IMP + H2O ⇌ 5-formamido-1-(5-phospho-D-ribosyl)imidazole-4-carboxamide  (generic compartment 1)
   Genes: purH;BA_0298;GBAA_0298;BAS0285

3. mnxr190625, EC 2.1.2.3
   (6S)-10-formyltetrahydrofolate + 5-amino-1-(5-phospho-beta-D-ribosyl)imidazole-4-carboxamide ⇌ (6S)-5,6,7,8-tetrahydrofolate + 5-formamido-1-(5-phospho-D-ribosyl)imidazole-4-carboxamide  (generic compartment 1)
   Genes: purH;BA_0298;GBAA_0298;BAS0285

4. mnxr192666, EC 6.3.4.4
   IMP + GTP + L-aspartate + 2 H(+) ⇌ GDP + N6-(1,2-Dicarboxyethyl)-AMP + phosphate  (generic compartment 1)
   Genes: purA;BA_5716;GBAA_5716;BAS5320

5. mnxr188594, EC 4.1.1.23
   orotidine 5'-phosphate + H(+) ⇌ UMP + CO2  (generic compartment 1)
   Genes: pyrF;BA_4022;GBAA_4022;BAS3734

6. mnxr188600, EC 2.4.2.10
   orotidine 5'-phosphate + diphosphate ⇌ 5-phospho-alpha-D-ribose 1-diphosphate + orotate  (generic compartment 1)
   Genes: pyrE;BA_4021;GBAA_4021;BAS3733

7. mnxr192558, EC 2.1.3.2
   L-aspartate + carbamoyl phosphate ⇌ H(+) + N-carbamoyl-L-aspartate + phosphate  (generic compartment 1)
   Genes: pyrB;BA_4028;GBAA_4028;BAS3740

8. mnxr97428, EC 3.5.2.3
   H(+) + N-carbamoyl-L-aspartate ⇌ (S)-dihydroorotate + H2O  (generic compartment 1)
   Genes: pyrC;BA_4027;GBAA_4027;BAS3739

9. mnxr108734, EC 6.3.3.1
   2-formamido-N(1)-(5-O-phospho-beta-D-ribosyl)acetamidine + ATP ⇌ 5-amino-1-(5-phospho-beta-D-ribosyl)imidazole + H(+) + ADP + phosphate  (generic compartment 1)
   Genes: purM;BA_0296;GBAA_0296;BAS0283

10. mnxr165854, EC 6.3.5.3
   N(2)-formyl-N(1)-(5-phospho-beta-D-ribosyl)glycinamide + L-glutamine + ATP + H2O ⇌ 2-formamido-N(1)-(5-O-phospho-beta-D-ribosyl)acetamidine + H(+) + ADP + L-glutamate + phosphate  (generic compartment 1)
   Genes: purL;BA_0294;GBAA_0294;BAS0281 or purQ;BA_0293;GBAA_0293;BAS0280

11. mnxr188149, EC 6.3.5.2
   GMP + diphosphate + 2 H(+) + AMP + L-glutamate ⇌ XMP + L-glutamine + ATP + H2O  (generic compartment 1)
   Genes: guaA;BA_0268;GBAA_0268;BAS0254

12. mnxr190850, EC 6.3.4.2
   UTP + L-glutamine + ATP + H2O ⇌ CTP + 2 H(+) + ADP + L-glutamate + phosphate  (generic compartment 1)
   Genes: pyrG;ctrA;BA_5583;GBAA_5583;BAS5187

Subsystem: Purine and Pyrimidine Biosynthesis